Phosphatidylcholine/Phosphatidylethanolamine Biosynthesis PC(14:0/18:3(9Z,12Z,15Z)) | PE(14:0/18:3(9Z,12Z,15Z)) (SMP0100286, PW101314)

Organism: Drosophila melanogaster
Category: Metabolite Pathway / Metabolic

Reactions
1. Ethanolamine + Adenosine triphosphate => Adenosine diphosphate + Hydrogen Ion + O-Phosphoethanolamine; catalyst: Ethanolamine kinase (eas)
2. Cytidine triphosphate + O-Phosphoethanolamine => CDP-Ethanolamine + Pyrophosphate; catalyst: Phosphoethanolamine cytidylyltransferase, isoform D (Pect); EC 2.7.7.14
3. DG(14:0/18:3(9Z,12Z,15Z)/0:0) + CDP-Ethanolamine => Cytidine monophosphate + PE(14:0/18:3(9Z,12Z,15Z)); catalyst: Bb in a boxcar, isoform B (bbc)
4. Transport: PE(14:0/18:3(9Z,12Z,15Z)) [Endoplasmic Reticulum Membrane] => PE(14:0/18:3(9Z,12Z,15Z)) [Mitochondrial Inner Membrane]
5. Transport: PS(14:0/18:3(9Z,12Z,15Z)) [Endoplasmic Reticulum Membrane] => PS(14:0/18:3(9Z,12Z,15Z)) [Mitochondrial Inner Membrane]
6. PS(14:0/18:3(9Z,12Z,15Z)) => Carbon dioxide + PE(14:0/18:3(9Z,12Z,15Z)); catalyst: Phosphatidylserine decarboxylase proenzyme, mitochondrial (Pisd)
7. Choline + Adenosine triphosphate => Adenosine diphosphate + Phosphorylcholine; catalyst: CG2201, isoform E (CG2201)
8. Cytidine triphosphate + Phosphorylcholine => CDP-Choline + Pyrophosphate; catalyst: CTP:phosphocholine cytidylyltransferase 1, isoform A (Pcyt1); EC 2.7.7.15
9. DG(14:0/18:3(9Z,12Z,15Z)/0:0) + CDP-Choline => Cytidine monophosphate + Hydrogen Ion + PC(14:0/18:3(9Z,12Z,15Z)); catalyst: Bb in a boxcar, isoform B (bbc)
10. L-Serine + PC(14:0/18:3(9Z,12Z,15Z)) => PS(14:0/18:3(9Z,12Z,15Z)) + Choline; catalyst: CG4825, isoform A (Pss); EC 2.7.8.-

Proteins
CG4825, isoform A (Pss, Q9VPD3); Ethanolamine kinase (eas, P54352); CG2201, isoform E (CG2201, Q2PDP3); Phosphatidylserine decarboxylase proenzyme, mitochondrial (Pisd, Q9VCE0); CTP:phosphocholine cytidylyltransferase 1, isoform A (Pcyt1, Q7K4C7); Phosphoethanolamine cytidylyltransferase, isoform D (Pect, Q86PD6); Bb in a boxcar, isoform B (bbc, A1Z9E0)

Metabolites
Adenosine diphosphate; Adenosine triphosphate; CDP-Choline; CDP-Ethanolamine; Carbon dioxide; Choline; Cytidine monophosphate; Cytidine triphosphate; DG(14:0/18:3(9Z,12Z,15Z)/0:0); Ethanolamine; Hydrogen Ion; L-Serine; O-Phosphoethanolamine; PC(14:0/18:3(9Z,12Z,15Z)); PE(14:0/18:3(9Z,12Z,15Z)); PS(14:0/18:3(9Z,12Z,15Z)); Phosphorylcholine; Pyrophosphate

Summary
Phosphatidylcholines (PC) are a class of phospholipids that incorporate a phosphocholine headgroup into a diacylglycerol backbone. They are the most abundant phospholipid in eukaryotic cell membranes and has both structural and signalling roles. In eukaryotes, there exist two phosphatidylcholine biosynthesis pathways: the Kennedy pathway and the methylation pathway. The Kennedy pathway begins with the direct phosphorylation of free choline into phosphocholine followed by conversion into CDP-choline and subsequently phosphatidylcholine. It is the major synthesis route in animals. In the visualization, all enzymes that are dark green in colour are membrane-localized. The first reaction of the Kennedy pathway involves the cytosol-localized enzyme choline/ethanolamine kinase catalyzing the conversion of choline into phosphocholine. Second, choline-phosphate cytidylyltransferase, localized to the endoplasmic reticulum membrane, catalyzes the conversion of phosphocholine to CDP-choline. Last, choline/ethanolaminephosphotransferase catalyzes phosphatidylcholine biosynthesis from CDP-choline. A parallel Kennedy pathway forms phosphatidylethanolamine from ethanolamine. Phosphatidylethanolamines (PE) are a class of phospholipids that incorporate a phosphoric acid headgroup into a diacylglycerol backbone. They are the second most abundant phospholipid in eukaryotic cell membranes, and contrary to phosphatidylcholine, they are concentrated with phosphatidylserine in the cell membrane's inner leaflet. Phosphatidylethanolamine is also synthesized from phosphatidylserine at the mitochondrial inner membrane by phosphatidylserine decarboxylase. Phosphatidylserine, itself, is synthesized using a base-exchange reaction with phosphatidylcholine. This reaction is catalyzed by phosphatidylserine synthase which is located in the endoplasmic reticulum membrane.

References
PMID 21676256, PMID 10731132, PMID 12537568, PMID 12537572, PMID 7923374